tarmodcandida (hongzhonglu/AlphaGEM): Transport [c, e] (part 1 of 2)
Organism: Saccharomyces cerevisiae S288C
232 reactions and 52 genes.

1. ATPase, cytosolic (r_0227), EC 3.6.1.5, 3.6.3.6
   ATP [cytosol] + H2O [cytosol] → ADP [cytosol] + H+ [extracellular space] + phosphate [cytosol]
   Genes: Q5A1A4
   Evidence: PMID 10409709

2. (R)-mevalonate transport (r_1096)
   (R)-mevalonate [extracellular space] ⇌ (R)-mevalonate [cytosol]
   Genes: A0A1D8PKH9
   Evidence: PMID 15215118

3. (R,R)-butanediol transport (r_1097)
   (R,R)-2,3-butanediol [cytosol] ⇌ (R,R)-2,3-butanediol [extracellular space]
   Evidence: PMID 10938079

4. 2-methylbutyl transport (r_1098)
   2-methylbutyl acetate [cytosol] → 2-methylbutyl acetate [extracellular space]
   Evidence: PMID 10653746

5. 4-aminobutyrate transport (r_1101)
   gamma-aminobutyrate [extracellular space] + H+ [extracellular space] → gamma-aminobutyrate [cytosol] + H+ [cytosol]
   Genes: A0A1D8PDH1

6. 5-aminolevulinate transport (r_1102)
   5-aminolevulinate [extracellular space] + H+ [extracellular space] → 5-aminolevulinate [cytosol] + H+ [cytosol]
   Genes: A0A1D8PDH1

7. 5-formyltetrahydrofolic acid transport (r_1103)
   5-formyltetrahydrofolic acid [extracellular space] ⇌ 5-formyltetrahydrofolic acid [cytosol]
   Evidence: PMID 8573145

8. acetate transport (r_1106)
   acetate [cytosol] ⇌ acetate [extracellular space]
   Genes: A0A1D8PHP8
   Evidence: PMID 14968426

9. acetic ester transport (r_1107)
   ethyl acetate [cytosol] → ethyl acetate [extracellular space]
   Evidence: PMID 10653746

10. adenine transport (r_1108)
   adenine [extracellular space] + H+ [extracellular space] → adenine [cytosol] + H+ [cytosol]
   Genes: A0A1D8PIH2

11. adenosine transport (r_1109)
   adenosine [extracellular space] + H+ [extracellular space] → adenosine [cytosol] + H+ [cytosol]
   Genes: A0A1D8PL42
   Evidence: PMID 10827169

12. allantoate uniport (r_1113)
   allantoate [extracellular space] → allantoate [cytosol]
   Genes: A0A1D8PN89

13. allantoin uniport (r_1114)
   allantoin [extracellular space] → allantoin [cytosol]
   Genes: A0A1D8PJM4

14. ammonia transport (r_1115)
   ammonium [extracellular space] ⇌ ammonium [cytosol]
   Genes: Q59UP8 or A0A1D8PJF2
   Evidence: PMID 12966084

15. cytidine transport (r_1132)
   cytidine [extracellular space] + H+ [extracellular space] → cytidine [cytosol] + H+ [cytosol]
   Genes: A0A1D8PL42
   Evidence: PMID 10827170

16. cytosine transport (r_1133)
   cytosine [extracellular space] + H+ [extracellular space] → cytosine [cytosol] + H+ [cytosol]
   Genes: A0A1D8PIH2 or A0A1D8PTX5

17. D-fructose transport (r_1134)
   D-fructose [extracellular space] + H+ [extracellular space] → D-fructose [cytosol] + H+ [cytosol]
   Genes: A0A1D8PG81

18. D-galactose transport (r_1135)
   D-galactose [extracellular space] + H+ [extracellular space] → D-galactose [cytosol] + H+ [cytosol]
   Genes: A0A1D8PG81

19. D-lactate transport (r_1136)
   (R)-lactate [extracellular space] + H+ [extracellular space] ⇌ (R)-lactate [cytosol] + H+ [cytosol]
   Genes: A0A1D8PKH9

20. D-mannose transport (r_1139)
   D-mannose [extracellular space] + H+ [extracellular space] → D-mannose [cytosol] + H+ [cytosol]
   Genes: A0A1D8PG81

21. ethanolamine transport (r_1149)
   ethanolamine [extracellular space] ⇌ ethanolamine [cytosol]
   Genes: A0A1D8PCS6
   Evidence: PMID 15201274

22. folic acid transport (r_1164)
   folate [extracellular space] ⇌ folate [cytosol]
   Evidence: PMID 15215118

23. glucose transport (r_1166)
   D-glucose [extracellular space] → D-glucose [cytosol]
   Genes: Q5A8J5 or Q5AK39 or A0A1D8PG81
   Evidence: PMID 10618490

24. glutathione transport (r_1167)
   glutathione [extracellular space] → glutathione [cytosol]
   Genes: A0A1D8PL16
   Evidence: PMID 10788431

25. glycero-3-phospho-1-inositol transport (r_1169)
   1-(sn-glycero-3-phospho)-1D-myo-inositol [extracellular space] ⇌ 1-(sn-glycero-3-phospho)-1D-myo-inositol [cytosol]
   Genes: A0A1D8PN12
   Evidence: PMID 15145930

26. glycero-3-phosphocholine transport (r_1170)
   sn-glycero-3-phosphocholine [extracellular space] ⇌ sn-glycero-3-phosphocholine [cytosol]
   Genes: A0A1D8PN12
   Evidence: PMID 15145930

27. glycerol transport (r_1171)
   glycerol [extracellular space] + H+ [extracellular space] → glycerol [cytosol] + H+ [cytosol]
   Genes: Q5A8J5 or Q5AKZ2
   Evidence: PMID 15703210, 21623372

28. glycine transport (r_1173)
   H+ [extracellular space] + L-glycine [extracellular space] ⇌ H+ [cytosol] + L-glycine [cytosol]
   Genes: A0A1D8PK89 or A0A1D8PCR4
   Evidence: PMID 9573211

29. guanine transport (r_1176)
   guanine [extracellular space] + H+ [extracellular space] ⇌ guanine [cytosol] + H+ [cytosol]
   Genes: A0A1D8PIH2

30. inositol transport (r_1177)
   H+ [extracellular space] + myo-inositol [extracellular space] → H+ [cytosol] + myo-inositol [cytosol]
   Genes: A0A1D8PH98

31. iron (II) transport (r_1178)
   iron(2+) [extracellular space] → iron(2+) [cytosol]
   Genes: A0A1D8PPC9
   Evidence: PMID 9115232

32. isoamyl acetate transport (r_1180)
   isoamyl acetate [cytosol] → isoamyl acetate [extracellular space]
   Evidence: PMID 10653746

33. isobutyl acetate transport (r_1181)
   isobutyl acetate [cytosol] → isobutyl acetate [extracellular space]
   Evidence: PMID 10653746

34. L-alanine transport (r_1183)
   H+ [extracellular space] + L-alanine [extracellular space] ⇌ H+ [cytosol] + L-alanine [cytosol]
   Genes: A0A1D8PK89 or A0A1D8PCR4
   Evidence: PMID 7495881, 9489675

35. L-arganine transport (r_1184)
   H+ [extracellular space] + L-arginine [extracellular space] ⇌ H+ [cytosol] + L-arginine [cytosol]
   Genes: A0A1D8PK89 or A0A1D8PPG4

36. L-asparagine transport (r_1186)
   H+ [extracellular space] + L-asparagine [extracellular space] ⇌ H+ [cytosol] + L-asparagine [cytosol]
   Genes: A0A1D8PK89 or A0A1D8PCR4
   Evidence: PMID 8660458

37. L-aspartate transport (r_1190)
   H+ [extracellular space] + L-aspartate [extracellular space] ⇌ H+ [cytosol] + L-aspartate [cytosol]
   Genes: Q5A695 or A0A1D8PK89 or A0A1D8PCR4

38. L-carnitine transport (r_1191)
   (R)-carnitine [extracellular space] ⇌ (R)-carnitine [cytosol]
   Genes: Q5AIA8

39. L-cystine transport (r_1192)
   H+ [extracellular space] + L-cysteine [extracellular space] ⇌ H+ [cytosol] + L-cysteine [cytosol]
   Genes: A0A1D8PK89
   Evidence: PMID 9573211

40. L-glutamate transport (r_1196)
   H+ [extracellular space] + L-glutamate [extracellular space] ⇌ H+ [cytosol] + L-glutamate [cytosol]
   Genes: Q5A695 or A0A1D8PK89 or A0A1D8PCR4

41. L-glutamine transport (r_1199)
   H+ [extracellular space] + L-glutamine [extracellular space] ⇌ H+ [cytosol] + L-glutamine [cytosol]
   Genes: A0A1D8PK89 or A0A1D8PCR4

42. L-histidine transport (r_1201)
   H+ [extracellular space] + L-histidine [extracellular space] ⇌ H+ [cytosol] + L-histidine [cytosol]
   Genes: A0A1D8PK89

43. L-isoleucine transport (r_1205)
   H+ [extracellular space] + L-isoleucine [extracellular space] ⇌ H+ [cytosol] + L-isoleucine [cytosol]
   Genes: A0A1D8PK89

44. L-lactate transport (r_1207)
   (S)-lactate [extracellular space] + H+ [extracellular space] → (S)-lactate [cytosol] + H+ [cytosol]
   Genes: A0A1D8PKH9
   Evidence: PMID 10198029

45. L-leucine transport (r_1211)
   H+ [extracellular space] + L-leucine [extracellular space] ⇌ H+ [cytosol] + L-leucine [cytosol]
   Genes: A0A1D8PK89

46. L-lysine transport (r_1213)
   H+ [extracellular space] + L-lysine [extracellular space] ⇌ H+ [cytosol] + L-lysine [cytosol]
   Genes: A0A1D8PK89 or A0A1D8PPG4

47. L-methionine transport (r_1214)
   H+ [extracellular space] + L-methionine [extracellular space] ⇌ H+ [cytosol] + L-methionine [cytosol]
   Genes: Q5A3J0 or A0A1D8PJQ5 or A0A1D8PK89

48. L-phenylalanine transport (r_1215)
   H+ [extracellular space] + L-phenylalanine [extracellular space] ⇌ H+ [cytosol] + L-phenylalanine [cytosol]
   Genes: A0A1D8PK89

49. L-proline transport (r_1216)
   H+ [extracellular space] + L-proline [extracellular space] ⇌ H+ [cytosol] + L-proline [cytosol]
   Genes: A0A1D8PK89

50. L-serine transport (r_1217)
   H+ [extracellular space] + L-serine [extracellular space] ⇌ H+ [cytosol] + L-serine [cytosol]
   Genes: Q5A695 or A0A1D8PK89 or A0A1D8PCR4 or A0A1D8PFF6

51. L-threonine transport (r_1218)
   H+ [extracellular space] + L-threonine [extracellular space] ⇌ H+ [cytosol] + L-threonine [cytosol]
   Genes: A0A1D8PK89
   Evidence: PMID 9489675

52. L-tryptophan transport (r_1219)
   H+ [extracellular space] + L-tryptophan [extracellular space] ⇌ H+ [cytosol] + L-tryptophan [cytosol]
   Genes: A0A1D8PK89
   Evidence: PMID 9573211

53. L-tyrosine transport (r_1223)
   H+ [extracellular space] + L-tyrosine [extracellular space] ⇌ H+ [cytosol] + L-tyrosine [cytosol]
   Genes: A0A1D8PK89

54. L-valine transport (r_1224)
   H+ [extracellular space] + L-valine [extracellular space] ⇌ H+ [cytosol] + L-valine [cytosol]
   Genes: A0A1D8PK89

55. maltose transport (r_1227)
   H+ [extracellular space] + maltose [extracellular space] → H+ [cytosol] + maltose [cytosol]
   Genes: Q5AK39
   Evidence: PMID 7483839

56. N,N'-diformyldityrosine transport (r_1228)
   N,N'-diformyldityrosine [cytosol] → N,N'-diformyldityrosine [extracellular space]
   Genes: A0A1D8PST5
   Evidence: PMID 12455697

57. nicotinate transport (r_1235)
   nicotinate [extracellular space] ⇌ nicotinate [cytosol]
   Genes: A0A1D8PNL8
   Evidence: PMID 10869563

58. orntithine transport (r_1238)
   H+ [extracellular space] + ornithine [extracellular space] ⇌ H+ [cytosol] + ornithine [cytosol]
   Genes: A0A1D8PK89

59. pantothenate transport (r_1241)
   (R)-pantothenate [extracellular space] + H+ [extracellular space] ⇌ (R)-pantothenate [cytosol] + H+ [cytosol]
   Genes: A0A1D8PPX9

60. phenethyl acetate transport (r_1243)
   phenethyl acetate [cytosol] → phenethyl acetate [extracellular space]
   Evidence: PMID 10653746

61. phosphate transport (r_1244)
   H+ [extracellular space] + phosphate [extracellular space] ⇌ H+ [cytosol] + phosphate [cytosol]
   Genes: Q5AMP8 or A0A1D8PDP9 or Q59VZ6

62. potassium transport (r_1249)
   H+ [extracellular space] + potassium [extracellular space] ⇌ H+ [cytosol] + potassium [cytosol]
   Genes: Q59NG8
   Evidence: PMID 3043197

63. putrescine transport (r_1251)
   H+ [cytosol] + putrescine [extracellular space] ⇌ H+ [extracellular space] + putrescine [cytosol]
   Genes: G1UB37 or A0A1D8PSL9
   Evidence: PMID 9920864

64. pyridoxine symport (r_1253)
   H+ [extracellular space] + pyridoxine [extracellular space] ⇌ H+ [cytosol] + pyridoxine [cytosol]
   Genes: A0A1D8PTX5
   Evidence: PMID 12649274

65. pyruvate transport (r_1254)
   H+ [extracellular space] + pyruvate [extracellular space] ⇌ H+ [cytosol] + pyruvate [cytosol]
   Genes: A0A1D8PKH9

66. sodium proton antiporter (r_1258)
   H+ [extracellular space] + sodium [cytosol] ⇌ H+ [cytosol] + sodium [extracellular space]
   Genes: Q59NG8 or A0A1D8PKY1

67. spermidine transport (r_1260)
   H+ [cytosol] + spermidine [extracellular space] ⇌ H+ [extracellular space] + spermidine [cytosol]
   Genes: Q5AIA8 or A0A1D8PDB5 or A0A1D8PK89 or G1UB37 or A0A1D8PSL9
   Evidence: PMID 17218313, 9920864

68. spermine transport (r_1262)
   H+ [cytosol] + spermine [extracellular space] ⇌ H+ [extracellular space] + spermine [cytosol]
   Genes: G1UB37 or A0A1D8PSL9 or A0A1D8PEG8
   Evidence: PMID 9920864

69. sulfate uniport (r_1266)
   sulphate [extracellular space] → sulphate [cytosol]
   Genes: A0A1D8PLL2

70. sulfite transport (r_1267)
   sulphite [cytosol] → sulphite [extracellular space]
   Genes: Q5A3Z6
   Evidence: PMID 10870099

71. taurine transport (r_1268)
   taurine [cytosol] ⇌ taurine [extracellular space]
   Evidence: PMID 8293962

72. uracil transport (r_1272)
   H+ [extracellular space] + uracil [extracellular space] → H+ [cytosol] + uracil [cytosol]
   Genes: A0A1D8PJM4

73. urea transport (r_1273)
   2 H+ [extracellular space] + urea [extracellular space] ⇌ 2 H+ [cytosol] + urea [cytosol]
   Genes: A0A1D8PDB5

74. water diffusion (r_1277)
   H2O [extracellular space] ⇌ H2O [cytosol]
   Genes: Q5A1Z4
   Evidence: PMID 9765289

75. 2-isopropylmalate transport (r_1573)
   2-isopropylmalate [cytosol] ⇌ 2-isopropylmalate [extracellular space]

76. 2-methyl-1-butanol transport (r_1575)
   2-methylbutanol [cytosol] ⇌ 2-methylbutanol [extracellular space]

77. 2-methylbutanal transport (r_1578)
   2-methylbutanal [cytosol] ⇌ 2-methylbutanal [extracellular space]

78. 2-methylpropanal transport (r_1582)
   isobutyraldehyde [cytosol] ⇌ isobutyraldehyde [extracellular space]

79. 2-phenylethanol transport (r_1590)
   2-phenylethanol [extracellular space] ⇌ 2-phenylethanol [cytosol]

80. 3-methyl-oxopentanoate trasport (r_1597)
   (S)-3-methyl-2-oxopentanoate [extracellular space] ⇌ (S)-3-methyl-2-oxopentanoate [cytosol]

81. 3-methylbutanal transport (r_1599)
   3-methylbutanal [cytosol] ⇌ 3-methylbutanal [extracellular space]
   Note: MetaNetX ID curated (PR #220)

82. 4-aminobenzoate transport (r_1605)
   4-aminobenzoate [cytosol] ⇌ 4-aminobenzoate [extracellular space]

83. 7,8-diaminononanoate transport (r_1628)
   7,8-diaminononanoate [extracellular space] ⇌ 7,8-diaminononanoate [cytosol]

84. acetaldehyde transport (r_1633)
   acetaldehyde [extracellular space] ⇌ acetaldehyde [cytosol]

85. citrate transport (r_1686)
   citrate [extracellular space] ⇌ citrate [cytosol]

86. CO2 transport (r_1697)
   CO2 [cytosol] ⇌ CO2 [extracellular space]

87. D-arabinose transport (r_1707)
   D-arabinose [extracellular space] ⇌ D-arabinose [cytosol]
   Genes: A0A1D8PG81

88. D-glucosamine 6-phosphate uniport (r_1713)
   alpha-D-glucosamine 6-phosphate [extracellular space] ⇌ alpha-D-glucosamine 6-phosphate [cytosol]

89. D-xylose transport (r_1719)
   D-xylose [extracellular space] ⇌ D-xylose [cytosol]
   Genes: A0A1D8PG81

90. deoxyadenosine transport (r_1728)
   2'-deoxyadenosine [extracellular space] → 2'-deoxyadenosine [cytosol]

91. deoxycytidine transport (r_1731)
   deoxycytidine [extracellular space] → deoxycytidine [cytosol]

92. deoxyguanosine transport (r_1732)
   2'-deoxyguanosine [extracellular space] → 2'-deoxyguanosine [cytosol]

93. deoxyinosine transport (r_1733)
   2'-deoxyinosine [extracellular space] → 2'-deoxyinosine [cytosol]

94. dTTP uniport (r_1750)
   dTTP [extracellular space] ⇌ dTTP [cytosol]

95. ethanol transport (r_1762)
   ethanol [cytosol] ⇌ ethanol [extracellular space]

96. myristate (n-C14:0) transport (r_1777)
   myristate [extracellular space] ⇌ myristate [cytosol]

97. formate transport (r_1796)
   fumarate [extracellular space] ⇌ fumarate [cytosol]

98. glycoaldehyde transport (r_1813)
   glycolaldehyde [extracellular space] ⇌ glycolaldehyde [cytosol]

99. guanosine transport (r_1823)
   guanosine [extracellular space] → guanosine [cytosol]

100. H+ diffusion (r_1824)
   H+ [extracellular space] → H+ [cytosol]

101. hexadecanoate (n-C16:0) transport (r_1835)
   palmitate [extracellular space] ⇌ palmitate [cytosol]
   Genes: Q59NN4

102. hexadecenoate (n-C16:1) transport (r_1836)
   palmitoleate [extracellular space] ⇌ palmitoleate [cytosol]
   Genes: Q59NN4

103. hypoxanthine transport (r_1842)
   hypoxanthine [extracellular space] ⇌ hypoxanthine [cytosol]

104. indole-3-acetaldehyde transport (r_1845)
   indol-3-ylacetaldehyde [cytosol] ⇌ indol-3-ylacetaldehyde [extracellular space]

105. inosine transport (r_1848)
   inosine [extracellular space] → inosine [cytosol]

106. isoamyl alcohol transport (r_1863)
   isoamylol [cytosol] ⇌ isoamylol [extracellular space]

107. isobutyl alcohol transport (r_1868)
   isobutanol [cytosol] ⇌ isobutanol [extracellular space]

108. L-arabinitol transport (r_1876)
   L-arabinitol [extracellular space] ⇌ L-arabinitol [cytosol]

109. L-arabinoase transport (r_1877)
   L-arabinose [extracellular space] ⇌ L-arabinose [cytosol]
   Genes: A0A1D8PG81

110. L-homoserine transport (r_1895)
   L-homoserine [extracellular space] ⇌ L-homoserine [cytosol]

111. L-malate transport (r_1901)
   (S)-malate [extracellular space] ⇌ (S)-malate [cytosol]

112. alpha-ketoglutarate/malate transporter (r_1652)
   (S)-malate [extracellular space] + 2-oxoglutarate [cytosol] ⇌ (S)-malate [cytosol] + 2-oxoglutarate [extracellular space]

113. 2-oxoglutarate transport (r_1588)
   2-oxoglutarate [extracellular space] ⇌ 2-oxoglutarate [cytosol]

114. L-sorbose transport (r_1910)
   L-sorbose [extracellular space] ⇌ L-sorbose [cytosol]
   Genes: A0A1D8PG81

115. NMN transport (r_1972)
   NMN [extracellular space] → NMN [cytosol]

116. O2 transport (r_1979)
   oxygen [extracellular space] ⇌ oxygen [cytosol]

117. octadecanoate (n-C18:0) transport (r_1981)
   stearate [extracellular space] ⇌ stearate [cytosol]
   Genes: Q59NN4

118. oxaloacetate transport (r_1988)
   oxaloacetate [cytosol] ⇌ oxaloacetate [extracellular space]

119. oxidized glutathione uniport (r_1990)
   glutathione disulfide [extracellular space] → glutathione disulfide [cytosol]
   Genes: A0A1D8PL16

120. PAP uniport (r_1998)
   adenosine 3',5'-bismonophosphate [extracellular space] ⇌ adenosine 3',5'-bismonophosphate [cytosol]

121. phenylacetaldehyde transport (r_2002)
   phenylacetaldehyde [cytosol] ⇌ phenylacetaldehyde [extracellular space]

122. ribose transporter (r_2041)
   D-ribose [extracellular space] → D-ribose [cytosol]
   Genes: A0A1D8PG81

123. succinate transport (r_2057)
   succinate [extracellular space] ⇌ succinate [cytosol]

124. thymidine transport (r_2075)
   thymidine [extracellular space] ⇌ thymidine [cytosol]

125. trehalose transporter (r_2079)
   H+ [cytosol] + trehalose [cytosol] ⇌ H+ [extracellular space] + trehalose [extracellular space]
   Genes: Q5AK39
   Evidence: PMID 10957961

126. tryptophol transport (r_2084)
   tryptophol [cytosol] ⇌ tryptophol [extracellular space]

127. xanthine transport (r_2101)
   9H-xanthine [extracellular space] ⇌ 9H-xanthine [cytosol]

128. xanthosine transport (r_2103)
   xanthosine [extracellular space] → xanthosine [cytosol]

129. 14-demethyllanosterol transport (r_2136)
   14-demethyllanosterol [extracellular space] ⇌ 14-demethyllanosterol [cytosol]

130. ergosta-5,7,22,24(28)-tetraen-3beta-ol transport (r_2139)
   ergosta-5,7,22,24(28)-tetraen-3beta-ol [extracellular space] ⇌ ergosta-5,7,22,24(28)-tetraen-3beta-ol [cytosol]

131. octanoate (n-C8:0) transport (r_2184)
   octanoate [extracellular space] ⇌ octanoate [cytosol]

132. decanoate (n-C10:0) transport (r_2185)
   decanoate [extracellular space] ⇌ decanoate [cytosol]

133. laurate (n-C12:0) transport (r_2186)
   laurate [extracellular space] ⇌ laurate [cytosol]
   Genes: Q59NN4

134. octadecenoate (n-C18:1) transport (r_2192)
   oleate [extracellular space] ⇌ oleate [cytosol]
   Genes: Q59NN4

135. Broad-range acid phosphatase DET1 (EC 3.1.3.-) (Decreased ergosterol transport protein 1) (r_4225)
   ATP [cytosol] + H2O [cytosol] + sterols [extracellular space] ⇌ ADP [cytosol] + H+ [cytosol] + phosphate [cytosol] + sterols [cytosol]
   Genes: A0A1D8PKR9 or A0A1D8PCM6
   Note: added after new annotation (PR #142)

136. glycerol 2-phosphate(2-) transport (r_4341)
   glycerol 2-phosphate(2-) [extracellular space] ⇌ glycerol 2-phosphate(2-) [cytosol]
   Note: added after the Biolog update (PR #149); bigg:GLYC2Ptex;glycerol 2-phosphate(2-)_P Source | MetaNetX ID curated (PR #220)

137. L-Threonine phosphate transport in via proton symport (r_4343)
   H+ [extracellular space] + O-phospho-L-threonine [extracellular space] ⇌ H+ [cytosol] + O-phospho-L-threonine [cytosol]
   Note: added after the Biolog update (PR #149); seed:rxn11407;O-phospho-L-threonine_P Source

138. Guanosine transport via proton symport (r_4346)
   H+ [extracellular space] + guanosine 2'-monophosphate [extracellular space] ⇌ H+ [cytosol] + guanosine 2'-monophosphate [cytosol]
   Note: added after the Biolog update (PR #149); guanosine 2'-monophosphate_P Source

139. Guanosine transport via proton symport(for 3'-GMP) (r_4348)
   H+ [extracellular space] + 3'-GMP [extracellular space] ⇌ H+ [cytosol] + 3'-GMP [cytosol]
   Note: added after the Biolog update (PR #149); 3'-GMP_P Source

140. 2-Phosphoglycolate transport in/out via proton symport (r_4349)
   H+ [extracellular space] + 2-phosphoglycolate [extracellular space] ⇌ H+ [cytosol] + 2-phosphoglycolate [cytosol]
   Note: added after the Biolog update (PR #149); seed:rxn05473;2-phosphoglycolate_P Source

141. cysteamine S-phosphate transport via proton symport (r_4352)
   cysteamine S-phosphate [extracellular space] ⇌ cysteamine S-phosphate [cytosol]
   Note: added after the Biolog update (PR #149); cysteamine S-phosphate_P Source

142. 2-aminobutyrate transport (r_4356)
   H+ [extracellular space] + 2-aminobutanoate [extracellular space] ⇌ H+ [cytosol] + 2-aminobutanoate [cytosol]
   Note: added after the Biolog update (PR #149); 2-aminobutanoate_N Source

143. Uridine 2'-phosphate transport in via proton symport (r_4358)
   H+ [extracellular space] + uridine 2'-phosphate [extracellular space] ⇌ H+ [cytosol] + uridine 2'-phosphate [cytosol]
   Note: added after the Biolog update (PR #149); seed:rxn11403;uridine 2'-phosphate_P Source